One subsystem of Arnold2014_fum2_Cntl_Loopless (HAHerrmann/FluxSamplingCol0Fum2), a genome-scale metabolic model of Arabidopsis thaliana: 4 reactions and 8 genes.

reaction | equation | compartment | EC | gene rule | PMID
Mal dehydrogenase | NAD+ + Malate → NADH + H+, proton + Oxaloacetate | mitochondrion | 1.1.1.37 | mMDH1 [AT1G53240] or MDH [AT3G47520] or mMDH2 [AT3G15020] | - Closed in the default model.
Cit synthase | Acetyl-Coenzyme A + Oxaloacetate + H2O, water → Citrate + CoA + H+, proton | mitochondrion | 2.3.3.1 | ATCS [AT2G44350] or CSY5 [AT3G60100] | - Closed in the default model.
Aconitase dehydration | Citrate → H2O, water + cis-Aconitate | mitochondrion | 4.2.1.3 | ACO1 [AT4G35830] or ACO3 [AT2G05710] or ACO2 [AT4G26970] | - Closed in the default model.
Aconitase hydration | H2O, water + cis-Aconitate → Isocitrate | mitochondrion | 4.2.1.3 | ACO1 [AT4G35830] or ACO3 [AT2G05710] or ACO2 [AT4G26970] | -

Subsystem: tricarboxylic acid cycle, glyoxylate cycle